One subsystem of 165 (SBRG/bigg_models), a genome-scale metabolic model of an organism or community that the file does not name: 22 reactions and 23 genes.

1. Alanyl-tRNA synthetase, EC 6.1.1.7
   L-Alanine + tRNA(Ala) + ATP → L-Alanyl-tRNA(Ala) + Diphosphate + AMP  (cytosol)
   Genes: SSON_2841

2. Arginyl-tRNA synthetase, EC 6.1.1.19
   ATP + tRNA(Arg) + L-Arginine → L-Arginyl-tRNA(Arg) + AMP + Diphosphate  (cytosol)
   Genes: SSON_1242

3. Asparaginyl-tRNA synthetase, EC 6.1.1.22
   L-Asparagine + ATP + tRNA(Asn) → AMP + Diphosphate + L-Asparaginyl-tRNA(Asn)  (cytosol)
   Genes: SSON_0933

4. Aspartyl-tRNA synthetase, EC 6.1.1.12, 6.1.1.23
   L-Aspartate + tRNA(Asp) + ATP → AMP + Diphosphate + L-Aspartyl-tRNA(Asp)  (cytosol)
   Genes: SSON_1275

5. Cysteinyl-tRNA synthetase, EC 6.1.1.15, 6.1.1.16
   tRNA(Cys) + ATP + L-Cysteine → AMP + Diphosphate + L-Cysteinyl-tRNA(Cys)  (cytosol)
   Genes: SSON_0492

6. Glutaminyl-tRNA synthetase, EC 6.1.1.18
   L-Glutamine + ATP + tRNA(Gln) → Diphosphate + L-Glutaminyl-tRNA(Gln) + AMP  (cytosol)
   Genes: SSON_0634

7. Glycyl-tRNA synthetase, EC 6.1.1.14
   Glycine + ATP + tRNA(Gly) → Glycyl-tRNA(Gly) + Diphosphate + AMP  (cytosol)
   Genes: SSON_3830 and SSON_3829

8. Histidyl-tRNA synthetase, EC 6.1.1.21
   ATP + tRNA(His) + L-Histidine → AMP + Diphosphate + L-Histidyl-tRNA(His)  (cytosol)
   Genes: SSON_2596

9. Isoleucyl-tRNA synthetase, EC 6.1.1.5
   tRNA(Ile) + ATP + L-Isoleucine → AMP + Diphosphate + L-Isoleucyl-tRNA(Ile)  (cytosol)
   Genes: SSON_0031

10. Leucyl-tRNA synthetase, EC 6.1.1.4
   tRNA(Leu) + L-Leucine + ATP → AMP + Diphosphate + L-Leucyl-tRNA(Leu)  (cytosol)
   Genes: SSON_0596

11. Lysyl-tRNA synthetase, EC 6.1.1.6
   L-Lysine + tRNA(Lys) + ATP → AMP + Diphosphate + L-Lysine-tRNA (Lys)  (cytosol)
   Genes: SSON_3043 or SSON_3043

12. Methionyl-tRNA synthetase, EC 6.1.1.10
   tRNA(Met) + L-Methionine + ATP → AMP + Diphosphate + L-Methionyl-tRNA (Met)  (cytosol)
   Genes: SSON_2163

13. Methionyl-tRNA formyltransferase, EC 2.1.2.9
   10-Formyltetrahydrofolate + L-Methionyl-tRNA (Met) → 5,6,7,8-Tetrahydrofolate + H+ + N-Formylmethionyl-tRNA  (cytosol)
   Genes: SSON_3428

14. Phenylalanyl-tRNA synthetase, EC 6.1.1.20
   tRNA(Phe) + L-Phenylalanine + ATP → AMP + Diphosphate + L-Phenylalanyl-tRNA(Phe)  (cytosol)
   Genes: SSON_1445 and SSON_1444

15. Prolyl-tRNA synthetase, EC 6.1.1.15
   ATP + L-Proline + tRNA(Pro) → L-Prolyl-tRNA(Pro) + Diphosphate + AMP  (cytosol)
   Genes: SSON_0208

16. Seryl-tRNA synthetase, EC 6.1.1.11
   ATP + tRNA(Ser) + L-Serine → AMP + Diphosphate + L-Seryl-tRNA(Ser)  (cytosol)
   Genes: SSON_0894

17. Seryl-tRNA synthetase (selenocystein), EC 6.1.1.11
   L-Serine + tRNA(SeCys) + ATP → L-Seryl-tRNA(Sec) + Diphosphate + AMP  (cytosol)
   Genes: SSON_0894

18. Selenocysteine synthase, EC 2.9.1.1
   Selenophosphate + L-Seryl-tRNA(Sec) → L-Selenocysteinyl-tRNA(Sec) + Phosphate + H+  (cytosol)
   Genes: SSON_3817

19. Threonyl-tRNA synthetase, EC 6.1.1.3
   tRNA(Thr) + ATP + L-Threonine → AMP + Diphosphate + L-Threonyl-tRNA(Thr)  (cytosol)
   Genes: SSON_1439

20. Tryptophanyl-tRNA synthetase, EC 6.1.1.2
   ATP + L-Tryptophan + tRNA(Trp) → L-Tryptophanyl-tRNA(Trp) + Diphosphate + AMP  (cytosol)
   Genes: SSON_3515

21. Tyrosyl-tRNA synthetase, EC 6.1.1.1
   tRNA(Tyr) + ATP + L-Tyrosine → L-Tyrosyl-tRNA(Tyr) + Diphosphate + AMP  (cytosol)
   Genes: SSON_1519

22. Valyl-tRNA synthetase, EC 6.1.1.9
   L-Valine + ATP + tRNA(Val) → L-Valyl-tRNA(Val) + AMP + Diphosphate  (cytosol)
   Genes: SSON_4443

Genes: SSON_2841, SSON_1242, SSON_0933, SSON_1275, SSON_0492, SSON_3428, SSON_0634, SSON_3830, SSON_3829, SSON_2596, SSON_0031, SSON_0596, SSON_3043, SSON_2163, SSON_1445, SSON_1444, SSON_0208, SSON_3817, SSON_0894, SSON_1439, SSON_3515, SSON_1519, SSON_4443

Subsystem: tRNA Charging